SRR9275469.asm1 (Gibbons-Lab/2021_microbiome_course_data): Transport of unknown mechanism
Organism: an organism or community that the file does not name
8 reactions and 1 gene.
The model file names no subsystems; reactions are grouped by the subsystem or pathway that their identifiers have in BiGG, VMH, KEGG or MetaCyc, so a group may be only a fragment of its pathway.

- Acetamide [extracellular space] -> Acetamide [cytosol]. Acetamide transport, extracellular, no gene assigned.
- 2-Aminoethylphosphonate [extracellular space] -> 2-Aminoethylphosphonate [cytosol]. AM2Et, no gene assigned.
- Biotin [cytosol] <-> Biotin [extracellular space]. Release of biotin across the basolatral membrane, no gene assigned.
- 2,3-Dihydroxybenzoate [cytosol] + H+ [cytosol] -> 2,3-dihydroxybenzoate [extracellular space]. DH23t, no gene assigned.
- 4,5-dihydroxy-2,3-pentanedione [cytosol] -> 4,5-dihydroxy-2,3-pentanedione [extracellular space]. DHPt, no gene assigned.
- Hydroxylamine [extracellular space] -> Hydroxylamine [cytosol]. HAMt, no gene assigned.
- Isobutanol [cytosol] -> Isobutanol [extracellular space]. IBTOLt, no gene assigned.
- Phosphate [cytosol] -> Phosphate [extracellular space]. Inorganic phosphate exchange, diffusion, encoded by k141_122_7.